Cardiolipin Biosynthesis CL(14:1(9Z)/18:1(11Z)/18:2(9Z,12Z)/20:4(8Z,11Z,14Z,17Z)) (SMP0097513, PW098536)

Organism: Drosophila melanogaster
Category: Metabolite Pathway / Metabolic

Summary:
Cardiolipin (CL) is an important component of the inner mitochondrial membrane where it constitutes about 20% of the total lipid composition. It is essential for the optimal function of numerous enzymes that are involved in mitochondrial energy metabolism (Wikipedia). Cardiolipin biosynthesis occurs mainly in the mitochondria, but there also exists an alternative synthesis route for CDP-diacylglycerol that takes place in the endoplasmic reticulum. This second route may supplement this pathway. All membrane-localized enzymes are coloured dark green in the image. First, dihydroxyacetone phosphate (or glycerone phosphate) from glycolysis is used by the cytosolic enzyme glycerol-3-phosphate dehydrogenase [NAD(+)] to synthesize sn-glycerol 3-phosphate. Second, the mitochondrial outer membrane enzyme glycerol-3-phosphate acyltransferase esterifies an acyl-group to the sn-1 position of sn-glycerol 3-phosphate to form 1-acyl-sn-glycerol 3-phosphate (lysophosphatidic acid or LPA). Third, the enzyme 1-acyl-sn-glycerol-3-phosphate acyltransferase converts LPA into phosphatidic acid (PA or 1,2-diacyl-sn-glycerol 3-phosphate) by esterifying an acyl-group to the sn-2 position of the glycerol backbone. PA is then transferred to the inner mitochondrial membrane to continue cardiolipin synthesis. Fourth, magnesium-dependent phosphatidate cytidylyltransferase catalyzes the conversion of PA into CDP-diacylglycerol. Fifth, CDP-diacylglycerol--glycerol-3-phosphate 3-phosphatidyltransferase synthesizes phosphatidylglycerophosphate (PGP). Sixth, phosphatidylglycerophosphatase and protein-tyrosine phosphatase dephosphorylates PGP to form phosphatidylglycerol (PG). Last, cardiolipin synthase catalyzes the synthesis of cardiolipin by transferring a phosphatidyl group from a second CDP-diacylglycerol to PG. It requires a divalent metal cation cofactor.

Proteins:
Phosphatidate cytidylyltransferase (CdsA-RA, B6IDT4); BcDNA.GH07066 (mino, Q9Y137); 1-acyl-sn-glycerol-3-phosphate acyltransferase (Agpat1, Q9VYJ4); Glycerol-3-phosphate dehydrogenase [NAD(+)], cytoplasmic (Gpdh, Q9VML0); CDP-diacylglycerol--glycerol-3-phosphate 3-phosphatidyltransferase (PL D, Q9VE36); Phosphatidylglycerophosphatase and protein-tyrosine phosphatase 1 (PTPMT1, Q9VCI6); Probable cardiolipin synthase (CMP-forming) (CLS, Q9VBN4)

Metabolites:
CDP-DG(14:1(9Z)/18:1(11Z)); CDP-DG(18:2(9Z,12Z)/20:4(8Z,11Z,14Z,17Z)); CL(14:1(9Z)/18:1(11Z)/18:2(9Z,12Z)/20:4(8Z,11Z,14Z,17Z)); Coenzyme A; Cytidine monophosphate; Cytidine triphosphate; Dihydroxyacetone phosphate; Glycerol 3-phosphate; Hydrogen Ion; LPA(14:1(9Z)/0:0); Myristoleoyl-CoA; NAD; NADH; PA(14:1(9Z)/18:1(11Z)); PG(14:1(9Z)/18:1(11Z)); PGP(14:1(9Z)/18:1(11Z)); Phosphate; Pyrophosphate; Water; cis-Vaccenoyl-CoA

Reactions and transport:
1. NADH + Dihydroxyacetone phosphate + Hydrogen Ion => NAD + Glycerol 3-phosphate; catalyst: Glycerol-3-phosphate dehydrogenase [NAD(+)], cytoplasmic (Gpdh)
2. Myristoleoyl-CoA + Glycerol 3-phosphate => Coenzyme A + LPA(14:1(9Z)/0:0); catalyst: BcDNA.GH07066 (mino)
3. LPA(14:1(9Z)/0:0) + cis-Vaccenoyl-CoA => Coenzyme A + PA(14:1(9Z)/18:1(11Z)); catalyst: 1-acyl-sn-glycerol-3-phosphate acyltransferase (Agpat1)
4. Transport: PA(14:1(9Z)/18:1(11Z)) [Mitochondrial Outer Membrane] => PA(14:1(9Z)/18:1(11Z)) [Mitochondrial Inner Membrane]
5. Cytidine triphosphate + PA(14:1(9Z)/18:1(11Z)) => CDP-DG(14:1(9Z)/18:1(11Z)) + Pyrophosphate; catalyst: Phosphatidate cytidylyltransferase (CdsA-RA); EC 2.7.7.41
6. CDP-DG(14:1(9Z)/18:1(11Z)) + Glycerol 3-phosphate => Cytidine monophosphate + PGP(14:1(9Z)/18:1(11Z)); catalyst: CDP-diacylglycerol--glycerol-3-phosphate 3-phosphatidyltransferase (PL D); EC 2.7.8.5
7. PGP(14:1(9Z)/18:1(11Z)) + Water => PG(14:1(9Z)/18:1(11Z)) + Phosphate; catalyst: Phosphatidylglycerophosphatase and protein-tyrosine phosphatase 1 (PTPMT1)
8. PG(14:1(9Z)/18:1(11Z)) + CDP-DG(18:2(9Z,12Z)/20:4(8Z,11Z,14Z,17Z)) => Cytidine monophosphate + CL(14:1(9Z)/18:1(11Z)/18:2(9Z,12Z)/20:4(8Z,11Z,14Z,17Z)); catalyst: Probable cardiolipin synthase (CMP-forming) (CLS)

Linked pathways:
Glycolysis via Dihydroxyacetone phosphate

References:
PMID 21676256, PMID 22409430, PMID 21985965, PMID 10731132, PMID 12537568, PMID 12537572